metaCycRxns (SysBioChalmers/RAVEN): L-rhamnose degradation I
Organism: an organism or community that the file does not name
5 reactions.

- alpha-L-Rhamnose -> beta-L-Rhamnose. RXN0-5306 (EC 5.1.3.32), no gene assigned.
- beta-L-Rhamnose <-> L-Rhamnulose. L-Rhamnose ketol-isomerase (EC 5.3.1.14), no gene assigned.
- L-Rhamnulose -> CPD-16567. RXN-15356, no gene assigned.
- ATP + CPD-16567 -> ADP + H+ + L-Rhamnulose 1-phosphate. ATP:L-rhamnulose 1-phosphotransferase (EC 2.7.1.5), no gene assigned.
- L-Rhamnulose 1-phosphate <-> Glycerone-phosphate + L-Lactaldehyde. L-Rhamnulose-1-phosphate lactaldehyde-lyase (EC 4.1.2.19), no gene assigned.